A KEGG organism pathway
Organism: Chlamydia trachomatis A/363 (Prokaryotes > Bacteria > Chlamydiota > Chlamydia)
Derived from the reference map by orthology, which does not show that the pathway is active here.

Reaction sequence 1
(1) Glycerone phosphate <=> D-Glyceraldehyde 3-phosphate. D-Glyceraldehyde 3-phosphate <=> Glycerone phosphate (R01015, EC 5.3.1.1). Catalysed by triosephosphate isomerase (TIM): A363_00349.
(2) D-Glyceraldehyde 3-phosphate <=> 3-Phospho-D-glyceroyl phosphate. D-Glyceraldehyde 3-phosphate + Orthophosphate + NAD+ <=> 3-Phospho-D-glyceroyl phosphate + NADH + H+ (R01061, EC 1.2.1.12). Catalysed by glyceraldehyde 3-phosphate dehydrogenase (phosphorylating): A363_00546.
(3) 3-Phospho-D-glyceroyl phosphate <=> 3-Phospho-D-glycerate. ATP + 3-Phospho-D-glycerate <=> ADP + 3-Phospho-D-glyceroyl phosphate (R01512, EC 2.7.2.3). Catalysed by phosphoglycerate kinase: A363_00746.
(4) 3-Phospho-D-glycerate <=> 2-Phospho-D-glycerate. 2-Phospho-D-glycerate <=> 3-Phospho-D-glycerate (R01518, EC 5.4.2.11). Catalysed by 2,3-bisphosphoglycerate-dependent phosphoglycerate mutase: A363_00776.
(5) 2-Phospho-D-glycerate <=> Phosphoenolpyruvate. 2-Phospho-D-glycerate <=> Phosphoenolpyruvate + H2O (R00658, EC 4.2.1.11). Catalysed by enolase 1/2/3: A363_00629.
(6) Phosphoenolpyruvate => Pyruvate. ATP + Pyruvate <=> ADP + Phosphoenolpyruvate (R00200, EC 2.7.1.40). Catalysed by pyruvate kinase: A363_00354.

Reaction sequence 2
(1) Pyruvate + Thiamin diphosphate => 2-(alpha-Hydroxyethyl)thiamine diphosphate. Pyruvate + Thiamin diphosphate <=> 2-(alpha-Hydroxyethyl)thiamine diphosphate + CO2 (R00014, EC 1.2.4.1). Catalysed by pyruvate dehydrogenase E1 component subunit alpha: A363_00262; pyruvate dehydrogenase E1 component subunit beta: A363_00263.
(2) 2-(alpha-Hydroxyethyl)thiamine diphosphate + Enzyme N6-(lipoyl)lysine <=> [Dihydrolipoyllysine-residue acetyltransferase] S-acetyldihydrolipoyllysine + Thiamin diphosphate (R03270, EC 1.2.4.1). Catalysed by pyruvate dehydrogenase E1 component subunit alpha: A363_00262; pyruvate dehydrogenase E1 component subunit beta: A363_00263.
(3) [Dihydrolipoyllysine-residue acetyltransferase] S-acetyldihydrolipoyllysine <=> Acetyl-CoA + Enzyme N6-(dihydrolipoyl)lysine. Acetyl-CoA + Enzyme N6-(dihydrolipoyl)lysine <=> CoA + [Dihydrolipoyllysine-residue acetyltransferase] S-acetyldihydrolipoyllysine (R02569, EC 2.3.1.12). Catalysed by pyruvate dehydrogenase E2 component (dihydrolipoyllysine-residue acetyltransferase): A363_00264.
- Alternative to steps 1-3: Pyruvate => Acetyl-CoA. Pyruvate + CoA + NAD+ <=> Acetyl-CoA + CO2 + NADH + H+ (R00209, EC 1.2.1.104). Catalysed by pyruvate dehydrogenase E1 component subunit alpha: A363_00262; pyruvate dehydrogenase E1 component subunit beta: A363_00263; dihydrolipoyl dehydrogenase: A363_00599; pyruvate dehydrogenase E2 component (dihydrolipoyllysine-residue acetyltransferase): A363_00264.
(4) Enzyme N6-(dihydrolipoyl)lysine <=> Enzyme N6-(lipoyl)lysine. Enzyme N6-(dihydrolipoyl)lysine + NAD+ <=> Enzyme N6-(lipoyl)lysine + NADH + H+ (R07618, EC 1.8.1.4). Catalysed by dihydrolipoyl dehydrogenase: A363_00599.

Reaction sequence 3 (genes listed for only part of it)
(1) alpha-D-Glucose => alpha-D-Glucose 6-phosphate. Reaction R01786 or R02189 or R09085. No gene is listed for this step.
(2) alpha-D-Glucose 6-phosphate <=> D-Fructose 6-phosphate (R13199, EC 5.3.1.9). Catalysed by glucose-6-phosphate isomerase: A363_00405.
(3) D-Fructose 6-phosphate => D-Fructose 1,6-bisphosphate. ATP + D-Fructose 6-phosphate <=> ADP + D-Fructose 1,6-bisphosphate (R00756, EC 2.7.1.11). Catalysed by 6-phosphofructokinase 1: A363_00218.
(4) D-Fructose 1,6-bisphosphate <=> Glycerone phosphate + D-Glyceraldehyde 3-phosphate (R01068, EC 4.1.2.13). Catalysed by fructose-bisphosphate aldolase, class I: A363_00230.
(5) Glycerone phosphate <=> D-Glyceraldehyde 3-phosphate. Reaction R01015 (A363_00349), as in step 1 of reaction sequence 1.
(6) D-Glyceraldehyde 3-phosphate <=> 3-Phospho-D-glyceroyl phosphate. Reaction R01061 (A363_00546), as in step 2 of reaction sequence 1.
(7) 3-Phospho-D-glyceroyl phosphate <=> 3-Phospho-D-glycerate. Reaction R01512 (A363_00746), as in step 3 of reaction sequence 1.
(8) 3-Phospho-D-glycerate <=> 2-Phospho-D-glycerate. Reaction R01518 (A363_00776), as in step 4 of reaction sequence 1.
(9) 2-Phospho-D-glycerate <=> Phosphoenolpyruvate. Reaction R00658 (A363_00629), as in step 5 of reaction sequence 1.
(10) Phosphoenolpyruvate => Pyruvate. Reaction R00200 (A363_00354), as in step 6 of reaction sequence 1.

Reaction sequence 4 (genes listed for only part of it)
(1) Oxaloacetate => Phosphoenolpyruvate. GTP + Oxaloacetate <=> GDP + Phosphoenolpyruvate + CO2 (R00431, EC 4.1.1.32). Catalysed by phosphoenolpyruvate carboxykinase (GTP): A363_00764. Alternatively: ITP + Oxaloacetate <=> IDP + Phosphoenolpyruvate + CO2 (R00726, EC 4.1.1.32). Catalysed by phosphoenolpyruvate carboxykinase (GTP): A363_00764.
(2) Phosphoenolpyruvate <=> 2-Phospho-D-glycerate. Reaction R00658 (A363_00629), as in step 5 of reaction sequence 1.
(3) 2-Phospho-D-glycerate <=> 3-Phospho-D-glycerate. Reaction R01518 (A363_00776), as in step 4 of reaction sequence 1.
(4) 3-Phospho-D-glycerate <=> 3-Phospho-D-glyceroyl phosphate. Reaction R01512 (A363_00746), as in step 3 of reaction sequence 1.
(5) 3-Phospho-D-glyceroyl phosphate <=> D-Glyceraldehyde 3-phosphate. Reaction R01061 (A363_00546), as in step 2 of reaction sequence 1.
(6) D-Glyceraldehyde 3-phosphate <=> Glycerone phosphate. Reaction R01015 (A363_00349), as in step 1 of reaction sequence 1.
(7) Glycerone phosphate + D-Glyceraldehyde 3-phosphate <=> D-Fructose 1,6-bisphosphate. Reaction R01068 (A363_00230), as in step 4 of reaction sequence 3.
(8) D-Fructose 1,6-bisphosphate => D-Fructose 6-phosphate. Reaction R00762. No gene is listed for this step.

Further reactions
- alpha-D-Glucose 6-phosphate <=> beta-D-Glucose 6-phosphate (R02739, EC 5.3.1.9). Catalysed by glucose-6-phosphate isomerase: A363_00405.
- alpha-D-Glucose 6-phosphate <=> beta-D-Fructose 6-phosphate (R02740, EC 5.3.1.9). Catalysed by glucose-6-phosphate isomerase: A363_00405.
- D-Fructose 6-phosphate <=> D-Fructose 1,6-bisphosphate. Diphosphate + D-Fructose 6-phosphate <=> Orthophosphate + D-Fructose 1,6-bisphosphate (R00764, EC 2.7.1.90). Catalysed by diphosphate-dependent phosphofructokinase: A363_00220.

The pathway described above: Glycolysis / Gluconeogenesis - Chlamydia trachomatis A/363
KEGG pathway ctrq00010
Class: Metabolism > Carbohydrate metabolism

Modules complete in this genome
- Glycolysis, core module involving three-carbon compounds (M00002)
- Pyruvate oxidation, pyruvate => acetyl-CoA (M00307)
